Cardiolipin Biosynthesis CL(13:0/i-14:0/15:0/24:0) (PW199089)

Organism: Homo sapiens
Category: Metabolic

Description
Cardiolipin (CL) is an important component of the inner mitochondrial membrane where it constitutes about 20% of the total lipid composition. It is essential for the optimal function of numerous enzymes that are involved in mitochondrial energy metabolism (Wikipedia). Cardiolipin biosynthesis occurs mainly in the mitochondria, but there also exists an alternative synthesis route for CDP-diacylglycerol that takes place in the endoplasmic reticulum. This second route may supplement this pathway. All membrane-localized enzymes are coloured dark green in the image. First, dihydroxyacetone phosphate (or glycerone phosphate) from glycolysis is used by the cytosolic enzyme glycerol-3-phosphate dehydrogenase [NAD(+)] to synthesize sn-glycerol 3-phosphate. Second, the mitochondrial outer membrane enzyme glycerol-3-phosphate acyltransferase esterifies an acyl-group to the sn-1 position of sn-glycerol 3-phosphate to form 1-acyl-sn-glycerol 3-phosphate (lysophosphatidic acid or LPA). Third, the enzyme 1-acyl-sn-glycerol-3-phosphate acyltransferase converts LPA into phosphatidic acid (PA or 1,2-diacyl-sn-glycerol 3-phosphate) by esterifying an acyl-group to the sn-2 position of the glycerol backbone. PA is then transferred to the inner mitochondrial membrane to continue cardiolipin synthesis. Fourth, magnesium-dependent phosphatidate cytidylyltransferase catalyzes the conversion of PA into CDP-diacylglycerol. Fifth, CDP-diacylglycerol--glycerol-3-phosphate 3-phosphatidyltransferase synthesizes phosphatidylglycerophosphate (PGP). Sixth, phosphatidylglycerophosphatase and protein-tyrosine phosphatase dephosphorylates PGP to form phosphatidylglycerol (PG). Last, cardiolipin synthase catalyzes the synthesis of cardiolipin by transferring a phosphatidyl group from a second CDP-diacylglycerol to PG. It requires a divalent metal cation cofactor.

Proteins
Glycerol-3-phosphate dehydrogenase [NAD(+)], cytoplasmic (GPD1, P21695); 1-Acyl-sn-glycerol-3-phosphate acyltransferase epsilon (AGPAT5, Q9NUQ2); Phosphatidate cytidylyltransferase 2 (CDS2, O95674); CDP-diacylglycerol--glycerol-3-phosphate 3-phosphatidyltransferase, mitochondrial (PGS1, Q32NB8); Phosphatidylglycerophosphatase and protein-tyrosine phosphatase 1 (PTPMT1, Q8WUK0); Cardiolipin synthase (CRLS1, Q9UJA2); Glycerol-3-phosphate acyltransferase

Genes in the diagram
GPAM

Metabolites
CDP-DG(15:0/24:0); Coenzyme A; Cytidine monophosphate; Cytidine triphosphate; Dihydroxyacetone phosphate; Glycerol 3-phosphate; Hydrogen Ion; Isotetradecanoyl-CoA; NAD; NADH; PG(16:0/16:0); Phosphate; Pyrophosphate; Tridecanoyl-CoA; Water

Reactions among these elements
1. Dihydroxyacetone phosphate + NADH => Glycerol 3-phosphate + NAD; catalysed by Glycerol-3-phosphate dehydrogenase [NAD(+)], cytoplasmic (GPD1)

References
PMID 16678169, PMID 21173190, PMID 22409430, PMID 18238778